B3M02 (sirno/niche_expansion_data): Butanoate metabolism
Organism: an organism or community that the file does not name
3 reactions and 2 genes.
The model file names no subsystems; reactions are grouped by the subsystem or pathway that their identifiers have in BiGG, VMH, KEGG or MetaCyc, so a group may be only a fragment of its pathway.

1. Acetoin dehydrogenase, EC 1.1.1.303
   Nicotinamide adenine dinucleotide + R Acetoin => H+ + Nicotinamide adenine dinucleotide - reduced + Diacetyl  (cytosol)
   Genes: SEED_fig_6666666_336701_peg_2713

2. Acetoin dehydrogenase
   Nicotinamide adenine dinucleotide phosphate + R Acetoin => H+ + Nicotinamide adenine dinucleotide phosphate - reduced + Diacetyl  (cytosol)
   Genes: SEED_fig_6666666_336701_peg_2713

3. HCO3 equilibration reaction, EC 4.2.1.1
   CO2 + H2O <=> H+ + Bicarbonate  (cytosol)
   Genes: SEED_fig_6666666_336701_peg_2596 (can also be spontaneous)

Genes: SEED_fig_6666666_336701_peg_2713, SEED_fig_6666666_336701_peg_2596